GCA_010669225.1 (dienerlab/2026_strain_course): L-isoleucine biosynthesis II
Organism: an organism or community that the file does not name
17 reactions and 7 genes.

1. (2R,3S)-3-methylmalate:NAD+ oxidoreductase, EC 1.1.1.85
   NAD + D-erythro-3-Methylmalate => CO2 + NADH + 2-Oxobutyrate  (cytosol)
   Genes: CP048627_1_127 or CP048627_1_2249

2. (S)-2-Aceto-2-hydroxybutanoate pyruvate-lyase (carboxylating), EC 2.2.1.6
   2-Hydroxyethyl-ThPP + 2-Oxobutyrate <=> TPP + 2-Aceto-2-hydroxybutanoate  (cytosol)
   Genes: CP048627_1_1788

3. pyruvate:thiamin diphosphate acetaldehydetransferase (decarboxylating), EC 2.2.1.6
   H+ + Pyruvate + TPP => CO2 + 2-Hydroxyethyl-ThPP  (cytosol)
   Genes: CP048627_1_1788

4. 2-Acetolactate pyruvate-lyase (carboxylating), EC 2.2.1.6
   ALCTT + TPP <=> Pyruvate + 2-Hydroxyethyl-ThPP  (cytosol)
   Genes: CP048627_1_1788

5. pyruvate:pyruvate acetaldehydetransferase (decarboxylating), EC 2.2.1.6
   H+ + 2 Pyruvate => CO2 + ALCTT  (cytosol)
   Genes: CP048627_1_1788

6. pyruvate:2-oxobutanoate acetaldehydetransferase (decarboxylating), EC 2.2.1.6
   H+ + Pyruvate + 2-Oxobutyrate => CO2 + 2-Aceto-2-hydroxybutanoate  (cytosol)
   Genes: CP048627_1_1788

7. ketol-acid reductoisomerase (2-Acetolactate), EC 1.1.1.86
   H+ + NADPH + 2-Aceto-2-hydroxybutanoate <=> NADP + 2,3-Dihydroxy-3-methylvalerate  (cytosol)
   Genes: CP048627_1_1787

8. (R)-2,3-Dihydroxy-3-methylpentanoate hydro-lyase, EC 4.2.1.9
   2,3-Dihydroxy-3-methylvalerate => H2O + 3MOP  (cytosol)
   Genes: CP048627_1_2244

9. L-Isoleucine:2-oxoglutarate aminotransferase, EC 2.6.1.42
   2-Oxoglutarate + L-Isoleucine <=> L-Glutamate + 3MOP  (cytosol)
   Genes: CP048627_1_601

10. L-Leucine:2-oxoglutarate aminotransferase, EC 2.6.1.42
   2-Oxoglutarate + L-Leucine <=> L-Glutamate + 4MOP  (cytosol)
   Genes: CP048627_1_601

11. L-Valine:2-oxoglutarate aminotransferase, EC 2.6.1.42
   2-Oxoglutarate + L-Valine <=> L-Glutamate + 3-Methyl-2-oxobutanoate  (cytosol)
   Genes: CP048627_1_601

12. dihydroxy-acid dehydratase (2,3-dihydroxy-3-methylpentanoate), EC 4.2.1.9
   2,3-Dihydroxy-3-methylvalerate => H2O + (R)-2-Oxo-3-methylpentanoate  (cytosol)
   Genes: CP048627_1_2244

13. pyruvate:pyruvate acetaldehydetransferase (decarboxylating), EC 2.2.1.6
   H+ + 2 Pyruvate => CO2 + (2S)-2-hydroxy-2-methyl-3-oxobutanoate  (cytosol)
   Genes: CP048627_1_1788

14. (S)-2-Acetolactate pyruvate-lyase (carboxylating), EC 2.2.1.6
   TPP + (2S)-2-hydroxy-2-methyl-3-oxobutanoate <=> Pyruvate + 2-Hydroxyethyl-ThPP  (cytosol)
   Genes: CP048627_1_1788

15. 2,3-Dihydroxy-3-methylbutanoate hydro-lyase, EC 4.2.1.9
   2,3-Dihydroxy-isovalerate => H2O + 3-Methyl-2-oxobutanoate  (cytosol)
   Genes: CP048627_1_2244

16. (R)-2-Methylmalate hydro-lyase, EC 4.2.1.35
   D-Citramalate <=> H2O + Citraconate  (cytosol)
   Genes: CP048627_1_2247

17. (R)-2,3-Dihydroxy-3-methylbutanoate hydro-lyase, EC 4.2.1.9
   (2R)-2,3-dihydroxy-3-methylbutanoate => H2O + 3-Methyl-2-oxobutanoate  (cytosol)
   Genes: CP048627_1_2244